Cardiolipin Biosynthesis CL(a-15:0/16:0/20:0/22:0) (SMP0685404)

Organism: Rattus norvegicus
Category: Metabolite Pathway / Metabolic
Propagated by homology from SMP0234968

Description
Cardiolipin (CL) is an important component of the inner mitochondrial membrane where it constitutes about 20% of the total lipid composition. It is essential for the optimal function of numerous enzymes that are involved in mitochondrial energy metabolism (Wikipedia). Cardiolipin biosynthesis occurs mainly in the mitochondria, but there also exists an alternative synthesis route for CDP-diacylglycerol that takes place in the endoplasmic reticulum. This second route may supplement this pathway. All membrane-localized enzymes are coloured dark green in the image. First, dihydroxyacetone phosphate (or glycerone phosphate) from glycolysis is used by the cytosolic enzyme glycerol-3-phosphate dehydrogenase [NAD(+)] to synthesize sn-glycerol 3-phosphate. Second, the mitochondrial outer membrane enzyme glycerol-3-phosphate acyltransferase esterifies an acyl-group to the sn-1 position of sn-glycerol 3-phosphate to form 1-acyl-sn-glycerol 3-phosphate (lysophosphatidic acid or LPA). Third, the enzyme 1-acyl-sn-glycerol-3-phosphate acyltransferase converts LPA into phosphatidic acid (PA or 1,2-diacyl-sn-glycerol 3-phosphate) by esterifying an acyl-group to the sn-2 position of the glycerol backbone. PA is then transferred to the inner mitochondrial membrane to continue cardiolipin synthesis. Fourth, magnesium-dependent phosphatidate cytidylyltransferase catalyzes the conversion of PA into CDP-diacylglycerol. Fifth, CDP-diacylglycerol--glycerol-3-phosphate 3-phosphatidyltransferase synthesizes phosphatidylglycerophosphate (PGP). Sixth, phosphatidylglycerophosphatase and protein-tyrosine phosphatase dephosphorylates PGP to form phosphatidylglycerol (PG). Last, cardiolipin synthase catalyzes the synthesis of cardiolipin by transferring a phosphatidyl group from a second CDP-diacylglycerol to PG. It requires a divalent metal cation cofactor.

References
PMID 15057822, PMID 22673903, PMID 15489334, PMID 15632090